Terpenoid backbone biosynthesis in Lachnospiraceae bacterium JC7
Subsystem of 1165092.0 (lanl/friendlyNets), a genome-scale metabolic model of Lachnospiraceae bacterium JC7. It holds 11 reactions and 7 genes.
The model file names no subsystems; reactions are grouped by the subsystem or pathway that their identifiers have in BiGG, VMH, KEGG or MetaCyc, so a group may be only a fragment of its pathway.

1. 1-Deoxy-D-xylulose-5-phosphate isomeroreductase (rxn03958_c0), EC 1.1.1.267
   2-C-methyl-D-erythritol4-phosphate + NADP <=> 1-deoxy-D-xylulose5-phosphate + NADPH + H+  (cytosol)
   Genes: ETP73854.1

2. CTP: 2-C-Methyl-D-erythritol 4-phosphate cytidylyltransferase (rxn03907_c0), EC 2.7.7.60
   CTP + 2-C-methyl-D-erythritol4-phosphate => PPi + 4--cytidine5-diphospho-2-C-methyl-D-erythritol  (cytosol)
   Genes: ETP73102.1

3. ATP:4-(Cytidine 5'-diphospho)-2-C-methyl-D-erythritol 2-phosphotransferase (rxn03908_c0), EC 2.7.1.148
   4--cytidine5-diphospho-2-C-methyl-D-erythritol + ATP => ADP + H+ + 2-phospho-4--cytidine5-diphospho-2-C-methyl-D-erythritol  (cytosol)
   Genes: ETP70923.1

4. 2-Phospho-4-(cytidine 5'-diphospho)-2-C-methyl-D-erythritol CMP-lyase (cyclizing) (rxn03910_c0), EC 4.6.1.12
   2-phospho-4--cytidine5-diphospho-2-C-methyl-D-erythritol <=> 2-C-methyl-D-erythritol2-4-cyclodiphosphate + CMP  (cytosol)
   Genes: ETP72873.1

5. (E)-4-hydroxy-3-methylbut-2-en-1-yl-diphosphate:oxidized ferredoxinoxidoreductase (hydrating) (rxn14070_c0), EC 1.17.7.1
   2 H+ + 2-C-methyl-D-erythritol2-4-cyclodiphosphate + 2 Reducedferredoxin => H2O + 1-Hydroxy-2-methyl-2-butenyl 4-diphosphate + 2 Oxidizedferredoxin  (cytosol)

6. 1-hydroxy-2-methyl-2-(E)-butenyl 4-diphosphate reductase (dmpp) (rxn08352_c0), EC 1.17.1.2
   1-Hydroxy-2-methyl-2-butenyl 4-diphosphate + NADH + H+ => DMAPP + H2O + NAD  (cytosol)
   Genes: ETP73934.1

7. Dimethylallyl-diphosphate:isopentenyl-diphosphate (rxn01213_c0), EC 2.5.1.1
   Isopentenyldiphosphate + DMAPP => PPi + H+ + Geranyldiphosphate  (cytosol)

8. Geranyl-diphosphate:isopentenyl-diphosphate geranyltrans-transferase (rxn01466_c0), EC 2.5.1.10
   Geranyldiphosphate + Isopentenyldiphosphate => PPi + H+ + Farnesyldiphosphate  (cytosol)
   Genes: ETP71868.1

9. (2E,6E)-farnesyl-diphosphate:isopentenyl-diphosphate farnesyltranstransferase (adding 4 isopentenyl units) (rxn16108_c0), EC 2.5.1.30
   4 Isopentenyldiphosphate + Farnesyldiphosphate => 4 PPi + 4 H+ + all-trans-Heptaprenyl diphosphate  (cytosol)
   Genes: ETP71596.1

10. isopentenyl-diphosphate:NAD(P)+ oxidoreductase (rxn04113_c0), EC 1.17.1.2
   NADPH + H+ + 1-Hydroxy-2-methyl-2-butenyl 4-diphosphate => H2O + NADP + Isopentenyldiphosphate  (cytosol)
   Genes: ETP73934.1

11. (2E,6E)-farnesyl-diphosphate:isopentenyl-diphosphate cistransferase (adding 8 isopentenyl units) (rxn04308_c0), EC 2.5.1.31
   7 Isopentenyldiphosphate + trans,trans,cis-Geranylgeranyl diphosphate => 7 PPi + 7 H+ + Bactoprenyl diphosphate  (cytosol)

Genes: ETP73854.1, ETP72873.1, ETP70923.1, ETP73934.1, ETP73102.1, ETP71868.1, ETP71596.1